Nicotinate and nicotinamide metabolism in Chlamydia pneumoniae TW-183
Subsystem of 182082.4 (emmamglass/ProbioticsAndWomensHealth), a genome-scale metabolic model of Chlamydia pneumoniae TW-183. It holds 7 reactions and 4 genes.
The model file names no subsystems; reactions are grouped by the subsystem or pathway that their identifiers have in BiGG, VMH, KEGG or MetaCyc, so a group may be only a fragment of its pathway.
The model names genes by KEGG entries, such as cpn:CPn0262. These are probably homologs, not this organism's own genes.

- Nicotinamide ribonucleotide + H2O <-> N-Ribosylnicotinamide + Phosphate in the cytosol. Nicotinamide ribonucleotide phosphohydrolase (EC 3.1.3.5), encoded by ibu:IB211_02953c or cpn:CPn0262.
- Nicotinate ribonucleotide + H2O -> Nicotinate D-ribonucleoside + Phosphate in the cytosol. Nicotinate D-ribonucleotide phosphohydrolase (EC 3.1.3.5), encoded by ibu:IB211_02953c or cpn:CPn0262.
- ATP + Nicotinamide ribonucleotide <-> NAD + PPi in the cytosol. Atp:Nicotinamide-Nucleotide Adenylyltransferase, Nucleus (EC 2.7.7.1, 2.7.7.18), encoded by bex:A11Q_2530.
- ATP + Nicotinate ribonucleotide -> Deamido-NAD + PPi in the cytosol. Atp:Nicotinamide-Nucleotide Adenylyltransferase, Nucleus (EC 2.7.7.1, 2.7.7.18), encoded by bex:A11Q_2530.
- PPi + Nicotinate ribonucleotide <-> Niacin + PRPP in the cytosol. Nicotinate Phosphoribosyltransferase (EC 2.4.2.11), encoded by aaxa:NCTC10138_01451.
- ATP + NAD <-> NADP + ADP + H+ in the cytosol. ATP:NAD+ 2'-phosphotransferase (EC 2.7.1.23), no gene assigned.
- H2O + Nicotinamide ribonucleotide <-> H+ + ribose-5-phosphate + Nicotinamide in the cytosol. Nicotinamide D-ribonucleotide phosphoribohydrolase (EC 3.2.2.14, 3.2.2.6), no gene assigned.